Pentose phosphate pathway - Mycolicibacterium neoaurum VKM Ac-1815D
KEGG pathway mne00030
Organism: Mycolicibacterium neoaurum VKM Ac-1815D (Prokaryotes > Bacteria > Actinomycetota > Mycolicibacterium)
Derived from the reference map by orthology, which does not show that the pathway is active here.
Class: Metabolism > Carbohydrate metabolism

Pentose phosphate pathway (Pentose phosphate cycle) (module M00004, complete in this genome)
1) beta-D-Glucose 6-phosphate => D-Glucono-1,5-lactone 6-phosphate. beta-D-Glucose 6-phosphate + NADP+ <=> D-Glucono-1,5-lactone 6-phosphate + NADPH + H+ (R02736, EC 1.1.1.363, 1.1.1.49). Catalysed by glucose-6-phosphate 1-dehydrogenase: D174_04045, D174_13255. Alternatively: beta-D-Glucose 6-phosphate + NAD+ <=> D-Glucono-1,5-lactone 6-phosphate + NADH + H+ (R10907, EC 1.1.1.363). Catalysed by glucose-6-phosphate 1-dehydrogenase: D174_04045, D174_13255.
2) D-Glucono-1,5-lactone 6-phosphate => 6-Phospho-D-gluconate. D-Glucono-1,5-lactone 6-phosphate + H2O <=> 6-Phospho-D-gluconate (R02035, EC 3.1.1.31). Catalysed by 6-phosphogluconolactonase: D174_13245.
3) 6-Phospho-D-gluconate => D-Ribulose 5-phosphate. 6-Phospho-D-gluconate + NADP+ <=> D-Ribulose 5-phosphate + CO2 + NADPH + H+ (R01528, EC 1.1.1.44). Catalysed by 6-phosphogluconate dehydrogenase: D174_02170, D174_15770. Alternatively: 6-Phospho-D-gluconate + NAD+ <=> D-Ribulose 5-phosphate + CO2 + NADH + H+ (R10221, EC 1.1.1.343). Catalysed by 6-phosphogluconate dehydrogenase: D174_02170, D174_15770.
4) D-Ribulose 5-phosphate <=> D-Xylulose 5-phosphate (R01529, EC 5.1.3.1). Catalysed by ribulose-phosphate 3-epimerase: D174_13030.
5) From the product of step 3: D-Ribulose 5-phosphate <=> D-Ribose 5-phosphate. D-Ribose 5-phosphate <=> D-Ribulose 5-phosphate (R01056, EC 5.3.1.6). Catalysed by ribose 5-phosphate isomerase B: D174_03545, D174_19515.
6) D-Ribose 5-phosphate + D-Xylulose 5-phosphate <=> Sedoheptulose 7-phosphate + D-Glyceraldehyde 3-phosphate. Sedoheptulose 7-phosphate + D-Glyceraldehyde 3-phosphate <=> D-Ribose 5-phosphate + D-Xylulose 5-phosphate (R01641, EC 2.2.1.1). Catalysed by transketolase: D174_03515, D174_03520, D174_13265.
7) Sedoheptulose 7-phosphate + D-Glyceraldehyde 3-phosphate <=> D-Erythrose 4-phosphate + D-Fructose 6-phosphate (R08575, EC 2.2.1.2). Catalysed by transaldolase: D174_13260.
8) D-Erythrose 4-phosphate + D-Xylulose 5-phosphate <=> D-Fructose 6-phosphate + D-Glyceraldehyde 3-phosphate. D-Fructose 6-phosphate + D-Glyceraldehyde 3-phosphate <=> D-Erythrose 4-phosphate + D-Xylulose 5-phosphate (R01067, EC 2.2.1.1). Catalysed by transketolase: D174_03515, D174_03520, D174_13265.
9) D-Fructose 6-phosphate <=> alpha-D-Glucose 6-phosphate. alpha-D-Glucose 6-phosphate <=> D-Fructose 6-phosphate (R13199, EC 5.3.1.9). Catalysed by glucose-6-phosphate isomerase: D174_22555.
10) alpha-D-Glucose 6-phosphate <=> beta-D-Glucose 6-phosphate (R02739, EC 5.3.1.9). Catalysed by glucose-6-phosphate isomerase: D174_22555.

Formaldehyde assimilation, ribulose monophosphate pathway (module M00345, partly present)
1) D-Ribulose 5-phosphate + Formaldehyde <=> D-arabino-Hex-3-ulose 6-phosphate. Reaction R05338. No gene is listed for this step.
2) D-arabino-Hex-3-ulose 6-phosphate <=> D-Fructose 6-phosphate. Reaction R05339. No gene is listed for this step.
3) D-Fructose 6-phosphate => D-Fructose 1,6-bisphosphate. ATP + D-Fructose 6-phosphate <=> ADP + D-Fructose 1,6-bisphosphate (R00756, EC 2.7.1.11). Catalysed by ATP-dependent phosphofructokinase / diphosphate-dependent phosphofructokinase: D174_10580.
4) D-Fructose 1,6-bisphosphate <=> D-Glyceraldehyde 3-phosphate. D-Fructose 1,6-bisphosphate <=> Glycerone phosphate + D-Glyceraldehyde 3-phosphate (R01068, EC 4.1.2.13). Catalysed by fructose-bisphosphate aldolase, class II: D174_04570.

Further reactions
* 2-Dehydro-3-deoxy-6-phospho-D-gluconate <=> D-Glyceraldehyde 3-phosphate + Pyruvate (R05605, EC 4.1.2.14). Catalysed by 2-dehydro-3-deoxyphosphogluconate aldolase / (4S)-4-hydroxy-2-oxoglutarate aldolase: D174_18560.
* D-Ribose 5-phosphate <=> 5-Phospho-alpha-D-ribose 1-diphosphate. ATP + D-Ribose 5-phosphate <=> AMP + 5-Phospho-alpha-D-ribose 1-diphosphate (R01049, EC 2.7.6.1). Catalysed by ribose-phosphate pyrophosphokinase: D174_22115.
* 2-Dehydro-3-deoxy-D-gluconate => 2-Dehydro-3-deoxy-6-phospho-D-gluconate. ATP + 2-Dehydro-3-deoxy-D-gluconate <=> ADP + 2-Dehydro-3-deoxy-6-phospho-D-gluconate (R01541, EC 2.7.1.45). Catalysed by 2-dehydro-3-deoxygluconokinase: D174_18565.
* D-Xylulose 5-phosphate => D-Glyceraldehyde 3-phosphate. D-Xylulose 5-phosphate + Orthophosphate <=> Acetyl phosphate + D-Glyceraldehyde 3-phosphate + H2O (R01621, EC 4.1.2.9). Catalysed by xylulose-5-phosphate/fructose-6-phosphate phosphoketolase: D174_12430.
* D-Fructose 6-phosphate <=> D-Fructose 1,6-bisphosphate. Diphosphate + D-Fructose 6-phosphate <=> Orthophosphate + D-Fructose 1,6-bisphosphate (R00764, EC 2.7.1.90). Catalysed by ATP-dependent phosphofructokinase / diphosphate-dependent phosphofructokinase: D174_10580.
* D-Fructose 1,6-bisphosphate => D-Fructose 6-phosphate. D-Fructose 1,6-bisphosphate + H2O <=> D-Fructose 6-phosphate + Orthophosphate (R00762, EC 3.1.3.11). Catalysed by fructose-1,6-bisphosphatase II: D174_21450.
* alpha-D-Glucose 6-phosphate <=> beta-D-Fructose 6-phosphate (R02740, EC 5.3.1.9). Catalysed by glucose-6-phosphate isomerase: D174_22555.
* D-Gluconic acid => 6-Phospho-D-gluconate. ATP + D-Gluconic acid <=> ADP + 6-Phospho-D-gluconate (R01737, EC 2.7.1.12). Catalysed by gluconokinase: D174_14510.
* D-Ribose <=> D-Ribose 5-phosphate. ATP + D-Ribose <=> ADP + D-Ribose 5-phosphate (R01051, EC 2.7.1.15). Catalysed by ribokinase: D174_19105.
* alpha-D-Ribose 1-phosphate <=> D-Ribose 5-phosphate (R01057, EC 5.4.2.2). Catalysed by phosphoglucomutase: D174_09975.
* 2-Deoxy-D-ribose 5-phosphate <=> D-Glyceraldehyde 3-phosphate. 2-Deoxy-D-ribose 5-phosphate <=> D-Glyceraldehyde 3-phosphate + Acetaldehyde (R01066, EC 4.1.2.4). Catalysed by deoxyribose-phosphate aldolase: D174_11520.
* Deoxyribose <=> 2-Deoxy-D-ribose 5-phosphate. 2-Deoxy-D-ribose 5-phosphate + ADP <=> Deoxyribose + ATP (R02750, EC 2.7.1.15). Catalysed by ribokinase: D174_19105.

Modules complete in this genome
* Pentose phosphate pathway (Pentose phosphate cycle) (M00004)
* PRPP biosynthesis, ribose-5P => PRPP (M00005)
* Pentose phosphate pathway, oxidative phase, glucose-6P => ribulose-5P (M00006)
* Pentose phosphate pathway, non-oxidative phase, fructose-6P => ribose-5P (M00007)
